bin_024 (David-Lee86/min-com-choc): CDP-diacylglycerol biosynthesis I
Organism: an organism or community that the file does not name
4 reactions and 7 genes.

reaction | equation | compartment | EC | gene rule | PMID
sn-Glycerol-3-phosphate:NAD+ 2-oxidoreductase | glycerone phosphate + NAD(P)H + H+ => sn-glycerol 3-phosphate + NAD(P)+ | cytosol | - | bin_024_contig73_12149_13120_- | -
stearoyl-glycerol-3-phosphate O-acyltransferase | an acyl-CoA + sn-glycerol 3-phosphate => a 2-lysophosphatidate + CoA | cytosol | - | (bin_024_contig101_5356_5850_-) or (bin_024_contig64_63879_64400_-) or (bin_024_contig102_20594_21706_+) | -
1-acyl-sn-glycero-3-phosphate acyltransferase | an acyl-CoA + a 2-lysophosphatidate => a phosphatidate + CoA | cytosol | - | (bin_024_contig106_25435_26391_+) or (bin_024_contig75_30908_31123_-) or (bin_024_contig75_31206_31658_-) | -
CDP diglyceride pyrophosphorylase | CTP + a phosphatidate + H+ => a CDP-diacylglycerol + diphosphate | cytosol | - | - | -

Genes: bin_024_contig73_12149_13120_-, bin_024_contig101_5356_5850_-, bin_024_contig64_63879_64400_-, bin_024_contig102_20594_21706_+, bin_024_contig106_25435_26391_+, bin_024_contig75_30908_31123_-, bin_024_contig75_31206_31658_-